Path2Models BMID000000141946: Reactions with no subsystem (part 2 of 4)
Organism: Spirochaeta caldaria (strain ATCC 51460 / DSM 7334 / H1)
624 reactions and 381 genes.

148. MNXR64144_i, EC 1.2.1.-
   H2O + fatty aldehyde + NAD(+) ⇌ 2 H(+) + NADH(2-) + a 2,3,4-saturated fatty acid  (intracellular)
   Genes: MetaCyc_GHIK_2586_MONOMER

149. MNXR4977_i, EC 1.1.1.58
   H(+) + NADH(2-) + D-tagaturonate ⇌ D-altronate + NAD(+)  (intracellular)

150. MNXR61938_i, EC 6.5.1.2
   DNA + NAD(+) + (deoxynucleotides)(m) ⇌ AMP + beta-nicotinamide D-ribonucleotide + (deoxynucleotides)(m)  (intracellular)
   Genes: MetaCyc_GHIK_1524_MONOMER

151. MNXR61937_i, EC 6.5.1.1
   diphosphate(3-) + AMP + deoxyribonucleotide ⇌ deoxyribonucleotide + ATP + (deoxynucleotides)(m)  (intracellular)
   Genes: MetaCyc_GHIK_1524_MONOMER

152. RXN66-479
   phytenal: C20H38O + NAD(+) + H2O ⇌ phytenate: C20H37O2 + NADH(2-) + 2 H(+)  (intracellular)
   Genes: MetaCyc_GHIK_2586_MONOMER

153. Dihydrolipoamide:NAD+ oxidoreductase (MNXR55548_i), EC 1.8.1.4
   H(+) + NADH(2-) + lipoamide ⇌ (R)-dihydrolipoamide + NAD(+)  (intracellular)
   Genes: MetaCyc_GHIK_1756_MONOMER or MetaCyc_GHIK_2036_MONOMER

154. MNXR61473_i, EC 1.8.1.4
   H(+) + NADH(2-) + a [lipoyl-carrier protein] N6-lipoyl-L-lysine ⇌ a [lipoyl-carrier protein] N6-dihydrolipoyl-L-lysine + NAD(+)  (intracellular)
   Genes: MetaCyc_GHIK_1756_MONOMER or MetaCyc_GHIK_2036_MONOMER

155. MNXR23378_i, EC 1.8.1.4
   H(+) + NADH(2-) + a [glycine-cleavage complex H protein] N6-lipoyl-L-lysine ⇌ a [glycine-cleavage complex H protein] N6-dihydrolipoyl-L-lysine + NAD(+)  (intracellular)

156. MNXR20390_i, EC 2.1.2.10
   a [glycine-cleavage complex H protein] N6-aminomethyldihydrolipoyl-L-lysine + (6S)-5,6,7,8-tetrahydrofolate ⇌ a [glycine-cleavage complex H protein] N6-dihydrolipoyl-L-lysine + NH4(+) + (6R)-5,10-methylenetetrahydrofolate  (intracellular)
   Genes: MetaCyc_GHIK_2414_MONOMER

157. R09093 (MNXR18591_i)
   (6R)-5,10-methylenetetrahydrofolate + H2O ⇌ formaldehyde + (6S)-5,6,7,8-tetrahydrofolate  (intracellular)

158. MNXR24757_i, EC 1.5.8.3
   H2O + an oxidized electron-transfer flavoprotein + sarcosine ⇌ a reduced electron-transfer flavoprotein + glycine + formaldehyde  (intracellular)

159. MNXR20180_i, EC 1.3.8.1
   crotonoyl-CoA(4-) + a reduced electron-transfer flavoprotein ⇌ an oxidized electron-transfer flavoprotein + butanoyl-CoA  (intracellular)

160. MNXR61623_i, EC 2.8.3.9
   acetoacetate + butanoyl-CoA ⇌ butyrate + acetoacetyl-CoA  (intracellular)

161. MNXR64155_i, EC 2.8.3.5
   acetoacetate + succinyl-CoA ⇌ succinate(2-) + acetoacetyl-CoA  (intracellular)

162. MNXR52112_i, EC 1.3.5.4
   succinate(2-) + a menaquinone ⇌ a menaquinol + fumarate(2-)  (intracellular)
   Genes: MetaCyc_GHIK_346_MONOMER

163. MNXR52452_i, EC 1.1.5.4
   a menaquinol + oxaloacetate ⇌ a menaquinone + (S)-malate  (intracellular)

164. MNXR63934_i, EC 1.3.5.3
   protoporphyrinogen(2-) + 3 a menaquinone ⇌ 3 a menaquinol + Protoporphyrin  (intracellular)

165. MNXR22505_i, EC 4.3.2.1
   L-canavanine + fumarate(2-) ⇌ canavaninosuccinate  (intracellular)
   Genes: MetaCyc_GHIK_916_MONOMER

166. MNXR20784_i, EC 6.3.4.5
   H(+) + canavaninosuccinate + diphosphate(3-) + AMP ⇌ O-ureidohomoserine + ATP + L-aspartate(1-)  (intracellular)
   Genes: MetaCyc_GHIK_915_MONOMER

167. MNXR20389_i, EC 1.4.4.2
   glycine + a [glycine-cleavage complex H protein] N6-lipoyl-L-lysine ⇌ a [glycine-cleavage complex H protein] N6-aminomethyldihydrolipoyl-L-lysine + CO(2)  (intracellular)
   Genes: MetaCyc_GHIK_2416_MONOMER

168. MNXR62608_i, EC 4.1.1.32
   CO(2) + phosphoenolpyruvate + IDP ⇌ ITP(3-) + oxaloacetate  (intracellular)
   Genes: MetaCyc_GHIK_2444_MONOMER

169. MNXR63219_i
   H(+) + a 2(R)-hydroperoxy fatty acid ⇌ CO(2) + H2O + fatty aldehyde  (intracellular)

170. MNXR63220_i, EC 1.2.1.3
   H2O + fatty aldehyde + NAD(+) ⇌ H(+) + NADH(2-) + fatty acid anion  (intracellular)
   Genes: MetaCyc_GHIK_2586_MONOMER

171. Acid:CoA ligase (AMP-forming) (MNXR26520_i), EC 6.2.1.2
   diphosphate(3-) + AMP + acyl-CoA ⇌ CoA + ATP + fatty acid anion  (intracellular)
   Genes: MetaCyc_GHIK_2380_MONOMER

172. Acyl phosphate phosphohydrolase (MNXR6741_i), EC 3.6.1.7
   H(+) + fatty acid anion + phosphate ⇌ acyl monophosphate + H2O  (intracellular)
   Genes: MetaCyc_GHIK_491_MONOMER

173. MNXR63417_i, EC 3.1.2.14
   H2O + acyl-[acyl-carrier protein] ⇌ fatty acid anion + holo-[acyl-carrier protein]  (intracellular)
   Genes: MetaCyc_GHIK_847_MONOMER or MetaCyc_GHIK_2893_MONOMER

174. MNXR64090_i, EC 2.3.1.179
   a cis,cis-delta15,33-C52:2-[acp] + a malonyl-[acp] ⇌ a cis,cis-delta17,35-3-oxo-C54:2-[acp] + CO(2) + holo-[acyl-carrier protein]  (intracellular)
   Genes: MetaCyc_GHIK_2091_MONOMER

175. MNXR64025_i, EC 1.1.1.100
   H(+) + a cis,cis-delta17,35-3-oxo-C54:2-[acp] + NADPH ⇌ a cis,cis-delta17,35-3-hydroxyC54:2-[acp] + NADP(+)  (intracellular)
   Genes: MetaCyc_GHIK_2090_MONOMER or MetaCyc_GHIK_67_MONOMER or MetaCyc_GHIK_314_MONOMER or MetaCyc_GHIK_625_MONOMER

176. MNXR19616_i, EC 1.1.1.100
   H(+) + NADPH + a 3-oxoacyl-[acp] ⇌ NADP(+) + a (3R)-3-hydroxyacyl-[acyl-carrier protein]  (intracellular)
   Genes: MetaCyc_GHIK_2090_MONOMER or MetaCyc_GHIK_67_MONOMER or MetaCyc_GHIK_314_MONOMER or MetaCyc_GHIK_625_MONOMER

177. MNXR19611_i, EC 4.2.1.59
   H2O + a trans-2-enoyl-[acyl-carrier protein] ⇌ a (3R)-3-hydroxyacyl-[acyl-carrier protein]  (intracellular)
   Genes: MetaCyc_GHIK_2092_MONOMER

178. MNXR23888_i, EC 1.1.1.100
   H(+) + a 3-oxo-petroslinoyl-[acp] + NADPH ⇌ a (R)-3-hydroxypetroselinoyl-[acp] + NADP(+)  (intracellular)
   Genes: MetaCyc_GHIK_2090_MONOMER

179. MNXR23889_i, EC 4.2.1.-
   a petrosel-2-enoyl-[acp] + H2O ⇌ a (R)-3-hydroxypetroselinoyl-[acp]  (intracellular)

180. MNXR64039_i, EC 1.1.1.100
   H(+) + a cis-delta13-3-oxo-C32:1-[acp] + NADPH ⇌ a cis-delta13-3-hydroxyC32:1-[acp] + NADP(+)  (intracellular)
   Genes: MetaCyc_GHIK_2090_MONOMER

181. MNXR64051_i, EC 1.1.1.100
   H(+) + a cis-delta15-3-oxo-C34:1-[acp] + NADPH ⇌ a cis-delta15-3-hydroxyC34:1-[acp] + NADP(+)  (intracellular)
   Genes: MetaCyc_GHIK_2090_MONOMER

182. MNXR64059_i, EC 1.1.1.100
   H(+) + a cis,cis-delta19,37-3-oxo-C56:2-[acp] + NADPH ⇌ a cis,cis-delta19,37-3-hydroxy-C56:2-[acp] + NADP(+)  (intracellular)
   Genes: MetaCyc_GHIK_2090_MONOMER or MetaCyc_GHIK_67_MONOMER or MetaCyc_GHIK_314_MONOMER or MetaCyc_GHIK_625_MONOMER

183. MNXR64065_i, EC 1.1.1.100
   H(+) + a cis,cis-delta15,27-3-oxo-C46:2-[acp] + NADPH ⇌ a cis,cis-delta15,27-3-hydroxyC46:2-[acp] + NADP(+)  (intracellular)
   Genes: MetaCyc_GHIK_2090_MONOMER or MetaCyc_GHIK_67_MONOMER or MetaCyc_GHIK_314_MONOMER or MetaCyc_GHIK_625_MONOMER

184. MNXR64073_i, EC 1.1.1.100
   H(+) + a cis,cis-delta9,27-3-oxo-C46:2-[acp] + NADPH ⇌ a cis,cis-delta9,27-3-hydroxyC46:2-[acp] + NADP(+)  (intracellular)
   Genes: MetaCyc_GHIK_2090_MONOMER or MetaCyc_GHIK_67_MONOMER or MetaCyc_GHIK_314_MONOMER or MetaCyc_GHIK_625_MONOMER

185. MNXR64052_i, EC 1.1.1.100
   H(+) + a cis-delta7-3-oxo-C26:1-[acp] + NADPH ⇌ a cis-delta7-3-hydroxyC26:1-[acp] + NADP(+)  (intracellular)
   Genes: MetaCyc_GHIK_2090_MONOMER

186. MNXR23878_i, EC 1.1.1.100
   H(+) + NADPH + a 3-oxo-myristoyl-[acp] ⇌ NADP(+) + an (3R)-3-hydroxymyristoyl-[acp]  (intracellular)
   Genes: MetaCyc_GHIK_2090_MONOMER

187. MNXR23879_i, EC 4.2.1.59
   H2O + a trans tetradec-2-enoyl-[acp] ⇌ an (3R)-3-hydroxymyristoyl-[acp]  (intracellular)

188. MNXR64011_i, EC 1.1.1.100
   H(+) + a cis,cis-delta13,31-3-oxo-C50:2-[acp] + NADPH ⇌ a cis,cis-delta13,31-3-hydroxy C50:2-[acp] + NADP(+)  (intracellular)
   Genes: MetaCyc_GHIK_2090_MONOMER or MetaCyc_GHIK_67_MONOMER or MetaCyc_GHIK_314_MONOMER or MetaCyc_GHIK_625_MONOMER

189. MNXR24442_i, EC 1.1.1.100
   NADPH + a 3-oxo-behenoyl-[acp] ⇌ NADP(+) + a (R)-3-hydroxybehenoyl-[acp]  (intracellular)
   Genes: MetaCyc_GHIK_2090_MONOMER or MetaCyc_GHIK_67_MONOMER or MetaCyc_GHIK_314_MONOMER or MetaCyc_GHIK_625_MONOMER

190. MNXR24505_i, EC 4.2.1.-
   H2O + a trans-docos-2-enoyl-[acp] ⇌ a (R)-3-hydroxybehenoyl-[acp]  (intracellular)

191. MNXR23868_i, EC 1.1.1.100
   H(+) + NADPH + a 3-oxo-octanoyl-[acp] ⇌ a (R)-3-hydroxyoctanoyl-[acp] + NADP(+)  (intracellular)
   Genes: MetaCyc_GHIK_2090_MONOMER

192. MNXR20007_i, EC 4.2.1.59
   H2O + a trans oct-2-enoyl-[acp] ⇌ a (R)-3-hydroxyoctanoyl-[acp]  (intracellular)

193. MNXR64037_i, EC 1.1.1.100
   H(+) + a cis,cis-delta9,21-3-oxo-C40:2-[acp] + NADPH ⇌ a cis,cis-delta9,21-3-hydroxyC40:2-[acp] + NADP(+)  (intracellular)
   Genes: MetaCyc_GHIK_2090_MONOMER or MetaCyc_GHIK_67_MONOMER or MetaCyc_GHIK_314_MONOMER or MetaCyc_GHIK_625_MONOMER

194. MNXR23871_i, EC 1.1.1.100
   H(+) + NADPH + a 3-oxo-decanoyl-[acp] ⇌ NADP(+) + an (R)-3-hydroxydecanoyl-[acp]  (intracellular)
   Genes: MetaCyc_GHIK_2090_MONOMER

195. MNXR20342_i, EC 4.2.1.59
   H2O + a trans-Δ2-decenoyl-[acp] ⇌ an (R)-3-hydroxydecanoyl-[acp]  (intracellular)

196. MNXR64058_i, EC 1.1.1.100
   H(+) + a cis,cis-delta5,17-3-oxo-C36:2-[acp] + NADPH ⇌ a cis,cis-delta5,17-3-hydroxyC36:2[acp] + NADP(+)  (intracellular)
   Genes: MetaCyc_GHIK_2090_MONOMER or MetaCyc_GHIK_67_MONOMER or MetaCyc_GHIK_314_MONOMER or MetaCyc_GHIK_625_MONOMER

197. MNXR23874_i, EC 1.1.1.100
   H(+) + NADPH + a 3-oxo-dodecanoyl-[acp] ⇌ a (R)-3-hydroxydodecanoyl-[acp] + NADP(+)  (intracellular)
   Genes: MetaCyc_GHIK_2090_MONOMER

198. MNXR23875_i, EC 4.2.1.59
   H2O + a trans dodec-2-enoyl-[acp] ⇌ a (R)-3-hydroxydodecanoyl-[acp]  (intracellular)

199. MNXR64075_i, EC 1.1.1.100
   H(+) + a cis,cis-delta11,23-3-oxo-C42:2-[acp] + NADPH ⇌ a cis,cis-delta11,23-3-hydroxyC42:2-[acp] + NADP(+)  (intracellular)
   Genes: MetaCyc_GHIK_2090_MONOMER or MetaCyc_GHIK_67_MONOMER or MetaCyc_GHIK_314_MONOMER or MetaCyc_GHIK_625_MONOMER

200. MNXR23861_i, EC 1.1.1.100
   H(+) + NADPH + an acetoacetyl-[acp] ⇌ NADP(+) + a (R)-3-hydroxybutanoyl-[acp]  (intracellular)
   Genes: MetaCyc_GHIK_2090_MONOMER or MetaCyc_GHIK_67_MONOMER or MetaCyc_GHIK_314_MONOMER or MetaCyc_GHIK_625_MONOMER

201. MNXR20006_i, EC 4.2.1.59
   H2O + a crotonyl-[acp] ⇌ a (R)-3-hydroxybutanoyl-[acp]  (intracellular)

202. MNXR62733_i, EC 1.1.1.100
   H(+) + NADPH + 3-oxo-eicosatrienoyl-CoA ⇌ NADP(+) + 3-hydroxy-eicosatrienoyl-CoA  (intracellular)
   Genes: MetaCyc_GHIK_2090_MONOMER or MetaCyc_GHIK_67_MONOMER or MetaCyc_GHIK_314_MONOMER or MetaCyc_GHIK_625_MONOMER

203. MNXR64086_i, EC 1.1.1.100
   H(+) + a cis-delta17-3-oxo-C36:1-[acp] + NADPH ⇌ a cis-delta17-3-hydroxyC36:1-[acp] + NADP(+)  (intracellular)
   Genes: MetaCyc_GHIK_2090_MONOMER

204. MNXR23864_i, EC 1.1.1.100
   H(+) + NADPH + a 3-oxo-hexanoyl-[acp] ⇌ an (R)-3-hydroxyhexanoyl-[acp] + NADP(+)  (intracellular)
   Genes: MetaCyc_GHIK_2090_MONOMER

205. MNXR23865_i, EC 4.2.1.59
   H2O + a trans hex-2-enoyl-[acp] ⇌ an (R)-3-hydroxyhexanoyl-[acp]  (intracellular)

206. MNXR20969_i, EC 1.1.1.100
   H(+) + a 3-oxo-cis-Δ9-hexadecenoyl-[acp] + NADPH ⇌ a 3R-hydroxy cis Δ9-hexadecenoyl-[acp] + NADP(+)  (intracellular)
   Genes: MetaCyc_GHIK_2090_MONOMER

207. MNXR20970_i, EC 4.2.1.59
   a 3R-hydroxy cis Δ9-hexadecenoyl-[acp] ⇌ a trans-Δ3-cis-Δ9-hexadecenoyl-[acp] + H2O  (intracellular)

208. MNXR20971_i, EC 1.3.1.10
   H(+) + a trans-Δ3-cis-Δ9-hexadecenoyl-[acp] + NADPH ⇌ NADP(+) + a palmitoleoyl-[acp]  (intracellular)

209. MNXR36778_i, EC 2.3.1.179
   a 3-oxo-cis-vaccenoyl-[acp] + CO(2) + holo-[acyl-carrier protein] ⇌ a palmitoleoyl-[acp] + a malonyl-[acp]  (intracellular)
   Genes: MetaCyc_GHIK_2091_MONOMER

210. MNXR37888_i, EC 3.1.2.14
   H2O + a palmitoleoyl-[acp] ⇌ H(+) + holo-[acyl-carrier protein] + palmitoleate  (intracellular)

211. MNXR64030_i, EC 2.3.1.179
   a cis,cis-delta3,15-C34:2-[acp] + a malonyl-[acp] ⇌ a cis,cis-delta5,17-3-oxo-C36:2-[acp] + CO(2) + holo-[acyl-carrier protein]  (intracellular)
   Genes: MetaCyc_GHIK_2091_MONOMER

212. MNXR64046_i, EC 2.3.1.179
   a cis,cis-delta11,23-C42:2-[acp] + a malonyl-[acp] ⇌ a cis,cis-delta13,25-3-oxo-C44:2-[acp] + CO(2) + holo-[acyl-carrier protein]  (intracellular)
   Genes: MetaCyc_GHIK_2091_MONOMER

213. MNXR64031_i, EC 1.1.1.100
   H(+) + a cis,cis-delta13,25-3-oxo-C44:2-[acp] + NADPH ⇌ a cis,cis-delta13,25-3-hydroxyC44:2-[acp] + NADP(+)  (intracellular)
   Genes: MetaCyc_GHIK_2090_MONOMER or MetaCyc_GHIK_67_MONOMER or MetaCyc_GHIK_314_MONOMER or MetaCyc_GHIK_625_MONOMER

214. MNXR62742_i, EC 1.1.1.100
   H(+) + NADPH + a 3-oxo-docosapentaenoyl [acp] ⇌ NADP(+) + 3R-hydroxy-docosapentaenoyl [acp]  (intracellular)
   Genes: MetaCyc_GHIK_2090_MONOMER

215. MNXR64056_i, EC 1.1.1.100
   H(+) + a cis,cis-delta7,25-3-oxo-C44:2-[acp] + NADPH ⇌ a cis,cis-delta7,25-3-hydroxyC44:2-[acp] + NADP(+)  (intracellular)
   Genes: MetaCyc_GHIK_2090_MONOMER or MetaCyc_GHIK_67_MONOMER or MetaCyc_GHIK_314_MONOMER or MetaCyc_GHIK_625_MONOMER

216. MNXR64080_i, EC 1.1.1.100
   H(+) + a cis-delta5-3-oxo-C24:1-[acp] + NADPH ⇌ a cis-delta5-3-hydroxyC24:1-[acp] + NADP(+)  (intracellular)
   Genes: MetaCyc_GHIK_2090_MONOMER

217. MNXR23932_i, EC 1.1.1.100
   H(+) + a 3-oxo-stearoyl-[acp] + NADPH ⇌ a (R)-3-hydroxystearoyl-[acp] + NADP(+)  (intracellular)
   Genes: MetaCyc_GHIK_2090_MONOMER

218. MNXR23933_i, EC 4.2.1.59
   a trans-octadec-2-enoyl-[acp] + H2O ⇌ a (R)-3-hydroxystearoyl-[acp]  (intracellular)

219. squalene synthase (MNXR55919_i), EC 2.5.1.21
   H(+) + 2 Farnesyl diphosphate + NADPH ⇌ 2 diphosphate(3-) + squalene + NADP(+)  (intracellular)
   Genes: MetaCyc_GHIK_1768_MONOMER

220. MNXR64091_i, EC 1.1.1.100
   H(+) + a cis,cis-delta19,31-3-oxo-C50:2-[acp] + NADPH ⇌ a cis,cis-delta19,31-3-hydroxyC50:2-[acp] + NADP(+)  (intracellular)
   Genes: MetaCyc_GHIK_2090_MONOMER or MetaCyc_GHIK_67_MONOMER or MetaCyc_GHIK_314_MONOMER or MetaCyc_GHIK_625_MONOMER

221. MNXR21510_i, EC 1.1.1.100
   H(+) + a 3-oxo-pimelyl-[acp] methyl ester + NADPH ⇌ a 3R-hydroxypimelyl-[acp] methyl ester + NADP(+)  (intracellular)
   Genes: MetaCyc_GHIK_2090_MONOMER

222. MNXR3146_i, EC 1.1.1.86
   H(+) + (S)-2-hydroxy-2-ethyl-3-oxobutanoate + NADPH ⇌ (2R,3R)-2,3-dihydroxy-3-methylpentanoate + NADP(+)  (intracellular)
   Genes: MetaCyc_GHIK_2734_MONOMER

223. MNXR64040_i, EC 1.1.1.100
   H(+) + a cis,cis-delta7,19-3-oxo-C38:2-[acp] + NADPH ⇌ a cis,cis-delta7,19-3-hydroxyC38:2-[acp] + NADP(+)  (intracellular)
   Genes: MetaCyc_GHIK_2090_MONOMER or MetaCyc_GHIK_67_MONOMER or MetaCyc_GHIK_314_MONOMER or MetaCyc_GHIK_625_MONOMER

224. MNXR64074_i, EC 1.1.1.100
   H(+) + a cis,cis-delta21,39-3-oxo-C58:2-[acp] + NADPH ⇌ a cis,cis-delta21,39-3-hydroxyC58:2-[acp] + NADP(+)  (intracellular)
   Genes: MetaCyc_GHIK_2090_MONOMER or MetaCyc_GHIK_67_MONOMER or MetaCyc_GHIK_314_MONOMER or MetaCyc_GHIK_625_MONOMER

225. MNXR64085_i, EC 1.1.1.100
   H(+) + a cis,cis-delta11,29-3-oxo-C48:2-[acp] + NADPH ⇌ a cis,cis-delta11,29-3-hydroxy C48:2-[acp] + NADP(+)  (intracellular)
   Genes: MetaCyc_GHIK_2090_MONOMER or MetaCyc_GHIK_67_MONOMER or MetaCyc_GHIK_314_MONOMER or MetaCyc_GHIK_625_MONOMER

226. MNXR20965_i, EC 1.1.1.100
   H(+) + a 3-oxo-cis-Δ7-tetradecenoyl-[acp] + NADPH ⇌ a 3R-hydroxy cis Δ7-tetradecenoyl-[acp] + NADP(+)  (intracellular)
   Genes: MetaCyc_GHIK_2090_MONOMER or MetaCyc_GHIK_67_MONOMER or MetaCyc_GHIK_314_MONOMER or MetaCyc_GHIK_625_MONOMER

227. MNXR20966_i, EC 4.2.1.59
   a 3R-hydroxy cis Δ7-tetradecenoyl-[acp] ⇌ a trans-Δ3-cis-Δ7-tetradecenoyl-[acp] + H2O  (intracellular)

228. MNXR20967_i, EC 1.3.1.10
   H(+) + a trans-Δ3-cis-Δ7-tetradecenoyl-[acp] + NADPH ⇌ a cis-Δ7-tetradecenoyl-[acp] + NADP(+)  (intracellular)

229. MNXR37316_i, EC 2.3.1.41
   a 3-oxo-cis-Δ9-hexadecenoyl-[acp] + CO(2) + holo-[acyl-carrier protein] ⇌ a cis-Δ7-tetradecenoyl-[acp] + a malonyl-[acp]  (intracellular)

230. MNXR64060_i, EC 2.3.1.179
   a cis,cis-delta13,25-C44:2-[acp] + a malonyl-[acp] ⇌ a cis,cis-delta15,27-3-oxo-C46:2-[acp] + CO(2) + holo-[acyl-carrier protein]  (intracellular)
   Genes: MetaCyc_GHIK_2091_MONOMER

231. MNXR64087_i, EC 2.3.1.179
   a cis,cis-delta17,29-C48:2-[acp] + a malonyl-[acp] ⇌ a cis,cis-delta19,31-3-oxo-C50:2-[acp] + CO(2) + holo-[acyl-carrier protein]  (intracellular)
   Genes: MetaCyc_GHIK_2091_MONOMER

232. MNXR64055_i, EC 2.3.1.179
   a cis,cis-delta17,35-C54:2-[acp] + a malonyl-[acp] ⇌ a cis,cis-delta19,37-3-oxo-C56:2-[acp] + CO(2) + holo-[acyl-carrier protein]  (intracellular)
   Genes: MetaCyc_GHIK_2091_MONOMER

233. MNXR64023_i, EC 2.3.1.179
   a cis,cis-delta7,19-C38:2-[acp] + a malonyl-[acp] ⇌ a cis,cis-delta9,21-3-oxo-C40:2-[acp] + CO(2) + holo-[acyl-carrier protein]  (intracellular)
   Genes: MetaCyc_GHIK_2091_MONOMER

234. MNXR64010_i, EC 2.3.1.179
   a cis,cis-delta11,29-C48:2-[acp] + a malonyl-[acp] ⇌ a cis,cis-delta13,31-3-oxo-C50:2-[acp] + CO(2) + holo-[acyl-carrier protein]  (intracellular)
   Genes: MetaCyc_GHIK_2091_MONOMER

235. MNXR64076_i, EC 2.3.1.179
   a cis,cis-delta15,27-C46:2-[acp] + a malonyl-[acp] ⇌ a cis,cis-delta17,29-3-oxo-C48:2-[acp] + CO(2) + holo-[acyl-carrier protein]  (intracellular)
   Genes: MetaCyc_GHIK_2091_MONOMER

236. MNXR64079_i, EC 1.1.1.100
   H(+) + a cis,cis-delta17,29-3-oxo-C48:2-[acp] + NADPH ⇌ a cis,cis-delta17,29-3-hydroxyC48:2-[acp] + NADP(+)  (intracellular)
   Genes: MetaCyc_GHIK_2090_MONOMER or MetaCyc_GHIK_67_MONOMER or MetaCyc_GHIK_314_MONOMER or MetaCyc_GHIK_625_MONOMER

237. MNXR23892_i, EC 1.1.1.100
   H(+) + a 3-oxo-cis-vaccenoyl-[acp] + NADPH ⇌ a (R)-3-hydroxy-cis-vaccenoyl-[acp] + NADP(+)  (intracellular)
   Genes: MetaCyc_GHIK_2090_MONOMER

238. MNXR23893_i, EC 4.2.1.59
   a (R)-3-hydroxy-cis-vaccenoyl-[acp] ⇌ a cis-vaccen-2-enoyl-[acp] + H2O  (intracellular)

239. MNXR23894_i
   H(+) + a cis-vaccen-2-enoyl-[acp] + NADPH ⇌ a cis-vaccenoyl-[acp] + NADP(+)  (intracellular)

240. MNXR37890_i, EC 3.1.2.14
   H(+) + cis-vaccenate + holo-[acyl-carrier protein] ⇌ a cis-vaccenoyl-[acp] + H2O  (intracellular)

241. MNXR64012_i, EC 1.1.1.100
   H(+) + a cis-delta19-3-oxo-C38:1-[acp] + NADPH ⇌ a cis-delta19-3-hydroxyC38:1-[acp] + NADP(+)  (intracellular)
   Genes: MetaCyc_GHIK_2090_MONOMER

242. MNXR64043_i, EC 1.1.1.100
   H(+) + a cis-delta21-3-oxo-C40:1-[acp] + NADPH ⇌ a cis-delta21-3-hydroxyC40:1-[acp] + NADP(+)  (intracellular)
   Genes: MetaCyc_GHIK_2090_MONOMER

243. MNXR23882_i, EC 1.1.1.100
   H(+) + NADPH + a 3-oxo-palmitoyl-[acp] ⇌ an (R)-3-hydroxypalmitoyl-[acp] + NADP(+)  (intracellular)
   Genes: MetaCyc_GHIK_2090_MONOMER

244. MNXR20008_i, EC 4.2.1.59
   H2O + a trans hexadecenoyl-[acp] ⇌ an (R)-3-hydroxypalmitoyl-[acp]  (intracellular)

245. MNXR64021_i, EC 1.1.1.100
   H(+) + a cis-delta11-3-oxo-C30:1-[acp] + NADPH ⇌ a cis-delta11-3-hydroxyC30:1-[acp] + NADP(+)  (intracellular)
   Genes: MetaCyc_GHIK_2090_MONOMER

246. MNXR64035_i, EC 1.1.1.100
   H(+) + a cis-delta9-3-oxo-C28:1-[acp] + NADPH ⇌ a cis-delta9-3-hydroxyC28:1-[acp] + NADP(+)  (intracellular)
   Genes: MetaCyc_GHIK_2090_MONOMER

247. MNXR5632_i, EC 1.1.1.-, 1.1.1.42
   H(+) + oxalatosuccinate(3-) + NADPH ⇌ D-threo-isocitrate(3-) + NADP(+)  (intracellular)
   Genes: MetaCyc_GHIK_1645_MONOMER

248. MNXR444_i, EC 4.2.1.3
   H2O + cis-aconitate(3-) ⇌ D-threo-isocitrate(3-)  (intracellular)
   Genes: MetaCyc_GHIK_1120_MONOMER

249. RXN-14047
   citrate ⇌ D-threo-isocitrate(3-)  (intracellular)
   Genes: MetaCyc_GHIK_1120_MONOMER

250. CoA:NADP+ oxidoreductase (MNXR7354_i), EC 1.8.1.14
   H(+) + CoA-disulfide + NADPH ⇌ 2 CoA + NADP(+)  (intracellular)
   Genes: MetaCyc_GHIK_1590_MONOMER or MetaCyc_GHIK_2552_MONOMER

251. pyruvate:NADP+ 2-oxidoreductase (CoA-acetylating) (MNXR6962_i), EC 1.2.1.51
   CO(2) + acetyl-CoA(4-) + NADPH ⇌ CoA + pyruvate + NADP(+)  (intracellular)
   Genes: MetaCyc_GHIK_2541_MONOMER

252. MNXR32099_i, EC 1.3.1.54
   H(+) + NADPH + precorrin-6A ⇌ NADP(+) + precorrin-6B  (intracellular)

253. MNXR1262_i
   H(+) + cobalt-precorrin-6A + NADPH ⇌ cobalt-precorrin-6B + NADP(+)  (intracellular)

254. MNXR17541_i, EC 2.1.1.-
   H(+) + S-adenosyl-L-homocysteine + cobalt-precorrin-7 ⇌ S-adenosyl-L-methionine + cobalt-precorrin-6B  (intracellular)

255. MNXR49860_i, EC 2.8.1.-
   H(+) + S-adenosyl-L-homocysteine + 5'-deoxyadenosine + L-methionine zwitterion + an unsulfurated sulfur acceptor + 2-methylthio-N-6-isopentyl adenosine-37 tRNA ⇌ 2 S-adenosyl-L-methionine + N-6-isopentyl adenosine-37 tRNA + S-sulfanyl-[acceptor]  (intracellular)
   Genes: MetaCyc_GHIK_1174_MONOMER

256. MNXR49618_i
   an L-cysteine desulfurase + S-sulfanyl-[acceptor] ⇌ an [L-cysteine desulfurase]-S-sulfanyl-L-cysteine + a sulfur acceptor  (intracellular)
   Genes: MetaCyc_GHIK_329_MONOMER or MetaCyc_GHIK_1285_MONOMER or MetaCyc_GHIK_1358_MONOMER

257. MNXR22265_i
   AMP + an L-cysteine desulfurase + a thiocarboxy-adenylated-[ThiS-Protein] ⇌ an [L-cysteine desulfurase]-S-sulfanyl-L-cysteine + a carboxy-adenylated-[ThiS sulfur-carrier protein]  (intracellular)

258. MNXR24160_i, EC 2.8.1.7
   L-cysteine zwitterion + an L-cysteine desulfurase ⇌ L-alanine zwitterion + an [L-cysteine desulfurase]-S-sulfanyl-L-cysteine  (intracellular)
   Genes: MetaCyc_GHIK_329_MONOMER or MetaCyc_GHIK_1285_MONOMER or MetaCyc_GHIK_1358_MONOMER

259. MNXR49832_i, EC 2.8.1.7
   L-cysteine zwitterion + a [ThiI sulfur-carrier protein]-L-cysteine ⇌ a [ThiI sulfur-carrier protein]-S-sulfanylcysteine + L-alanine zwitterion  (intracellular)
   Genes: MetaCyc_GHIK_329_MONOMER or MetaCyc_GHIK_1285_MONOMER or MetaCyc_GHIK_1358_MONOMER

260. MNXR24016_i
   a ThiI sulfur-carrier protein + AMP + a thiocarboxy-adenylated-[ThiS-Protein] ⇌ a [ThiI sulfur-carrier protein]-S-sulfanylcysteine + a carboxy-adenylated-[ThiS sulfur-carrier protein]  (intracellular)

261. MNXR62633_i, EC 2.8.1.7
   H(+) + L-cysteine zwitterion + a sulfur acceptor ⇌ L-alanine zwitterion + S-sulfanyl-[acceptor]  (intracellular)
   Genes: MetaCyc_GHIK_329_MONOMER or MetaCyc_GHIK_1285_MONOMER or MetaCyc_GHIK_1358_MONOMER

262. MNXR9218_i, EC 2.1.1.195
   2 H(+) + S-adenosyl-L-homocysteine + cobalt-precorrin-6A ⇌ S-adenosyl-L-methionine + cobalt-precorrin-5B  (intracellular)

263. MNXR9226_i, EC 3.7.1.12
   H2O + cobalt-precorrin-5A ⇌ H(+) + cobalt-precorrin-5B + acetaldehyde  (intracellular)

264. fluoroacetaldehyde:L-threonine aldehydetransferase (MNXR8202_i), EC 2.2.1.8
   4-fluoro-L-threonine zwitterion + acetaldehyde ⇌ L-threonine zwitterion + fluoroacetaldehyde  (intracellular)

265. fluoroacetaldehyde:NAD+ oxidoreductase (MNXR8037_i), EC 1.2.1.69
   H2O + fluoroacetaldehyde + NAD(+) ⇌ 2 H(+) + NADH(2-) + fluoroacetate  (intracellular)

266. MNXR24001_i, EC 1.2.1.3
   H2O + NAD(+) + 3-dimethylsulfoniopropionaldehyde ⇌ 2 H(+) + NADH(2-) + S,S-dimethyl-beta-propiothetin  (intracellular)
   Genes: MetaCyc_GHIK_2586_MONOMER

267. MNXR22555_i, EC 1.2.1.3
   H2O + D-glyceraldehyde 3-phosphate + NAD(+) ⇌ 2 H(+) + NADH(2-) + 3-phospho-D-glycerate  (intracellular)
   Genes: MetaCyc_GHIK_2586_MONOMER

268. acetyl-CoA:acetoin O-acetyltransferase (MNXR9077_i), EC 2.3.1.190
   H(+) + NADH(2-) + acetyl-CoA(4-) + acetaldehyde ⇌ CoA + acetoin + NAD(+)  (intracellular)

269. MNXR62414_i, EC 1.2.1.3
   2 H(+) + NADH(2-) + (2-trans-6-trans)-farnesoate ⇌ (2E,6E)-farnesal + H2O + NAD(+)  (intracellular)
   Genes: MetaCyc_GHIK_2586_MONOMER

270. MNXR20704_i, EC 1.2.1.3
   H2O + octanal + NAD(+) ⇌ 2 H(+) + NADH(2-) + octanoate  (intracellular)
   Genes: MetaCyc_GHIK_2586_MONOMER

271. MNXR64148_i, EC 1.2.1.-
   H2O + fatty aldehyde + NAD(+) ⇌ 2 H(+) + NADH(2-) + a straight chain 2,3,4-saturated fatty acid  (intracellular)

272. MNXR64149_i, EC 6.2.1.-
   diphosphate(3-) + AMP + a straight chain 2,3,4-saturated fatty acyl CoA ⇌ CoA + ATP + a straight chain 2,3,4-saturated fatty acid  (intracellular)

273. MNXR62675_i, EC 1.2.1.-
   H(+) + NADH(2-) + propanoyl-CoA ⇌ CoA + NAD(+) + propanal  (intracellular)

274. MNXR62045_i, EC 1.6.5.3
   5 H(+) + NADH(2-) + L-glutamine residue ⇌ 4 H(+) + an ubiquinol + NAD(+)  (intracellular)
   Genes: MetaCyc_GHIK_898_MONOMER or MetaCyc_GHIK_2836_MONOMER

275. MNXR63948_i, EC 1.3.5.2, 1.3.99.11
   (S)-dihydroorotate + L-glutamine residue ⇌ an ubiquinol + orotate  (intracellular)
   Genes: MetaCyc_GHIK_2010_MONOMER

276. MNXR63900_i, EC 1.1.5.3
   L-glutamine residue + sn-glycerol 3-phosphate(2-) ⇌ an ubiquinol + glycerone phosphate  (intracellular)
   Genes: MetaCyc_GHIK_511_MONOMER

277. MNXR55516_i, EC 1.1.5.3, 1.1.99.5
   Ubiquinone-8 + sn-glycerol 3-phosphate(2-) ⇌ ubiquinol-8 + glycerone phosphate  (intracellular)
   Genes: MetaCyc_GHIK_511_MONOMER or MetaCyc_GHIK_345_MONOMER

278. MNXR49865_i, EC 1.1.5.3
   glycerone phosphate + an electron-transfer-related quinol ⇌ an electron-transfer-related quinone + sn-glycerol 3-phosphate(2-)  (intracellular)
   Genes: MetaCyc_GHIK_511_MONOMER or MetaCyc_GHIK_345_MONOMER

279. MNXR63856_i
   sn-glycerol 1-phosphate(2-) + a diacylglycerol prolipoprotein ⇌ a prolipoprotein + sn-glycerol 3-phosphate(2-)  (intracellular)
   Genes: MetaCyc_GHIK_250_MONOMER

280. MNXR21689_i
   fluoroacetaldehyde + glycerone phosphate ⇌ 5-fluoro-5-deoxy-d-ribulose-1-phosphate  (intracellular)

281. MNXR21688_i, EC 5.3.1.-
   5-fluoro-5-deoxy-D-ribose-1-phosphate ⇌ 5-fluoro-5-deoxy-d-ribulose-1-phosphate  (intracellular)

282. MNXR23954_i, EC 1.3.1.9
   H(+) + NADH(2-) + a trans hexadecenoyl-[acp] ⇌ a palmitoyl-[acp] + NAD(+)  (intracellular)

283. MNXR38007_i, EC 2.3.1.51
   1-palmitoyl-sn-glycerol 3-phosphate + a palmitoyl-[acp] ⇌ dipalmitoyl phosphatidate + holo-[acyl-carrier protein]  (intracellular)

284. MNXR64048_i, EC 2.3.1.179
   a cis,cis-delta5,23-C42:2-[acp] + a malonyl-[acp] ⇌ a cis,cis-delta7,25-3-oxo-C44:2-[acp] + CO(2) + holo-[acyl-carrier protein]  (intracellular)
   Genes: MetaCyc_GHIK_2091_MONOMER

285. MNXR64088_i, EC 2.3.1.179
   a cis,cis-delta5,17-C36:2-[acp] + a malonyl-[acp] ⇌ a cis,cis-delta7,19-3-oxo-C38:2-[acp] + CO(2) + holo-[acyl-carrier protein]  (intracellular)
   Genes: MetaCyc_GHIK_2091_MONOMER

286. MNXR64071_i, EC 2.3.1.179
   a malonyl-[acp] + a cis,cis-delta19-37-C56:2-[acp] ⇌ a cis,cis-delta21,39-3-oxo-C58:2-[acp] + CO(2) + holo-[acyl-carrier protein]  (intracellular)
   Genes: MetaCyc_GHIK_2091_MONOMER

287. MNXR64082_i, EC 2.3.1.179
   a cis,cis-delta11,29-3-oxo-C48:2-[acp] + CO(2) + holo-[acyl-carrier protein] ⇌ a cis,cis-delta9,27-C46:2-[acp] + a malonyl-[acp]  (intracellular)
   Genes: MetaCyc_GHIK_2091_MONOMER

288. MNXR64069_i, EC 2.3.1.179
   a cis,cis-delta7,25-C44:2-[acp] + a malonyl-[acp] ⇌ a cis,cis-delta9,27-3-oxo-C46:2-[acp] + CO(2) + holo-[acyl-carrier protein]  (intracellular)
   Genes: MetaCyc_GHIK_2091_MONOMER

289. MNXR62017_i, EC 2.3.1.39
   H(+) + holo-[acyl-carrier protein] + malonyl-CoA ⇌ CoA + a malonyl-[acp]  (intracellular)
   Genes: MetaCyc_GHIK_2089_MONOMER

290. MNXR37413_i, EC 2.3.1.41
   a 3-oxo-pimelyl-[acp] methyl ester + CO(2) + holo-[acyl-carrier protein] ⇌ a glutaryl-[acp] methyl ester + a malonyl-[acp]  (intracellular)
   Genes: MetaCyc_GHIK_2088_MONOMER

291. MNXR64084_i, EC 2.3.1.41
   a cis-delta15-C34:1-[acp] + a malonyl-[acp] ⇌ a cis-delta17-3-oxo-C36:1-[acp] + CO(2) + holo-[acyl-carrier protein]  (intracellular)
   Genes: MetaCyc_GHIK_2088_MONOMER

292. MNXR64009_i, EC 2.3.1.41
   a cis-delta17-C36:1-[acp] + a malonyl-[acp] ⇌ a cis-delta19-3-oxo-C38:1-[acp] + CO(2) + holo-[acyl-carrier protein]  (intracellular)
   Genes: MetaCyc_GHIK_2088_MONOMER

293. MNXR64020_i, EC 2.3.1.41
   a cis-delta11-3-oxo-C30:1-[acp] + CO(2) + holo-[acyl-carrier protein] ⇌ a cis-delta9-C28:1-[acp] + a malonyl-[acp]  (intracellular)
   Genes: MetaCyc_GHIK_2088_MONOMER

294. MNXR64045_i, EC 2.3.1.41
   a cis-delta5-C24:1-[acp] + a malonyl-[acp] ⇌ a cis-delta7-3-oxo-C26:1-[acp] + CO(2) + holo-[acyl-carrier protein]  (intracellular)
   Genes: MetaCyc_GHIK_2088_MONOMER

295. MNXR37885_i, EC 2.3.1.41
   CO(2) + a 3-oxo-palmitoyl-[acp] + holo-[acyl-carrier protein] ⇌ a myristoyl-[acp] + a malonyl-[acp]  (intracellular)
   Genes: MetaCyc_GHIK_2088_MONOMER

296. MNXR63797_i, EC 2.3.1.41
   H(+) + a myristoyl-[acp] + malonyl-CoA ⇌ CoA + CO(2) + a 3-oxo-palmitoyl-[acp]  (intracellular)
   Genes: MetaCyc_GHIK_2088_MONOMER

297. R09094 (MNXR55423_i)
   H(+) + formate ⇌ CO(2) + H2  (intracellular)

298. MNXR62640_i, EC 2.5.1.3
   2 H(+) + 2-Methyl-4-amino-5-hydroxymethylpyrimidine diphosphate + 2-(2-carboxy-4-methylthiazol-5-yl)ethyl phosphate ⇌ diphosphate(3-) + CO(2) + thiamine(1+) monophosphate(2-)  (intracellular)
   Genes: MetaCyc_GHIK_173_MONOMER

299. MNXR63788_i, EC 2.3.1.41
   H(+) + a palmitoyl-[acp] + malonyl-CoA ⇌ a 3-oxo-stearoyl-[acp] + CoA + CO(2)  (intracellular)
   Genes: MetaCyc_GHIK_2088_MONOMER

300. RXN3O-1803
   a palmitoyl-[acp] + a malonyl-[acp] ⇌ a 3-oxo-stearoyl-[acp] + CO(2) + holo-[acyl-carrier protein]  (intracellular)

301. MNXR64034_i, EC 2.3.1.41
   a cis-delta11-C30:1-[acp] + a malonyl-[acp] ⇌ a cis-delta13-3-oxo-C32:1-[acp] + CO(2) + holo-[acyl-carrier protein]  (intracellular)
   Genes: MetaCyc_GHIK_2088_MONOMER

302. MNXR64047_i, EC 2.3.1.41
   a cis-delta13-C32:1-[acp] + a malonyl-[acp] ⇌ a cis-delta15-3-oxo-C34:1-[acp] + CO(2) + holo-[acyl-carrier protein]  (intracellular)
   Genes: MetaCyc_GHIK_2088_MONOMER

303. MNXR64038_i, EC 2.3.1.41
   a cis-docos-3-enoyl-[acp] + a malonyl-[acp] ⇌ a cis-delta5-3-oxo-C24:1-[acp] + CO(2) + holo-[acyl-carrier protein]  (intracellular)
   Genes: MetaCyc_GHIK_2088_MONOMER

304. MNXR36837_i, EC 2.3.1.41
   CO(2) + a 3-oxoacyl-[acp] + holo-[acyl-carrier protein] ⇌ a 2,3,4-saturated fatty acyl-[acp] + a malonyl-[acp]  (intracellular)
   Genes: MetaCyc_GHIK_2088_MONOMER

305. MNXR37884_i, EC 2.3.1.41
   CO(2) + a 3-oxo-myristoyl-[acp] + holo-[acyl-carrier protein] ⇌ a dodecanoyl-[acp] + a malonyl-[acp]  (intracellular)

306. MNXR37881_i, EC 2.3.1.41
   CO(2) + a 3-oxo-octanoyl-[acp] + holo-[acyl-carrier protein] ⇌ a malonyl-[acp] + a hexanoyl-[acp]  (intracellular)

307. MNXR24531_i, EC 2.3.1.41
   CoA + CO(2) + a 3-oxo-behenoyl-[acp] ⇌ icosanoyl-CoA(4-) + a malonyl-[acp]  (intracellular)
   Genes: MetaCyc_GHIK_2088_MONOMER

308. MNXR37882_i, EC 2.3.1.41
   CO(2) + a 3-oxo-decanoyl-[acp] + holo-[acyl-carrier protein] ⇌ an octanoyl-[acp] + a malonyl-[acp]  (intracellular)

309. MNXR63794_i, EC 2.3.1.41
   H(+) + an octanoyl-[acp] + malonyl-CoA ⇌ CoA + CO(2) + a 3-oxo-decanoyl-[acp]  (intracellular)
   Genes: MetaCyc_GHIK_2088_MONOMER

310. MNXR63793_i, EC 2.3.1.41
   H(+) + a hexanoyl-[acp] + malonyl-CoA ⇌ CoA + CO(2) + a 3-oxo-octanoyl-[acp]  (intracellular)
   Genes: MetaCyc_GHIK_2088_MONOMER

311. MNXR63796_i, EC 2.3.1.41
   H(+) + a dodecanoyl-[acp] + malonyl-CoA ⇌ CoA + CO(2) + a 3-oxo-myristoyl-[acp]  (intracellular)
   Genes: MetaCyc_GHIK_2088_MONOMER

312. MNXR47463_i, EC 2.3.1.41
   CO(2) + an acetoacetyl-[acp] + holo-[acyl-carrier protein] ⇌ acetyl-[acyl-carrier protein] + a malonyl-[acp]  (intracellular)